Cholesterol metabolism in Sphingomonas paucimobilis HER1398
Subsystem of AGORA 1.03 Sphingomonas paucimobilis HER1398, a genome-scale metabolic model of Sphingomonas paucimobilis HER1398. It holds 4 reactions and 4 genes.

1. Dimethylallyltranstransferase (DMATT), EC 2.5.1.1
   Dimethylallyl diphosphate + Isopentenyl diphosphate => Geranyl diphosphate + Diphosphate  (cytosol)
   Genes: g.210585.CDS.523 and g.210585.CDS.523 and (g.210585.CDS.3356 or g.210585.CDS.523) and unknown gene

2. Geranyltranstransferase (GRTT), EC 2.5.1.10
   Geranyl diphosphate + Isopentenyl diphosphate => Farnesyl diphosphate + Diphosphate  (cytosol)
   Genes: (g.210585.CDS.523 and g.210585.CDS.523 and unknown gene and (g.210585.CDS.523 or g.210585.CDS.3356)) or g.210585.CDS.523

3. Farnesyltranstransferase (FRTT), EC 2.5.1.29
   Farnesyl diphosphate + Isopentenyl diphosphate => 2-trans,6-trans,10-trans-geranylgeranyl diphosphate(3-) + Diphosphate  (cytosol)
   Genes: g.210585.CDS.523 or g.210585.CDS.220

4. (S)-2,3-epoxysqualene synthase (SSQEPXS)
   lanosterol => (S)-2,3-epoxysqualene  (cytosol)
   Genes: g.210585.CDS.192